One subsystem of AGORA2 Salmonella enterica subsp enterica serovar Choleraesuis str, a genome-scale metabolic model of Salmonella enterica subsp enterica serovar Choleraesuis str, version 2.01: 19 reactions and 13 genes.

- L-alanine + H+ + Pimeloyl-CoA ⇌ 8-Amino-7-oxononanoate + CO2 + CoA in the cytosol. 8-amino-7-oxononanoate synthase (EC 2.3.1.47), no gene assigned.
- 8-Amino-7-oxononanoate + S-Adenosyl-L-methionine ⇌ S-Adenosyl-4-methylthio-2-oxobutanoate + 7,8-Diaminononanoate in the cytosol. adenosylmethionine-8-amino-7-oxononanoate transaminase (EC 2.6.1.62), encoded by 321314.9.1116.peg.
- ATP + CO2 + 7,8-Diaminononanoate → ADP + Dethiobiotin + 3 H+ + phosphate in the cytosol. dethiobiotin synthase (EC 6.3.3.3), encoded by 321314.9.1120.peg or 321314.9.1886.peg.
- S-Adenosyl-L-methionine + Dethiobiotin + Sulfur → Biotin + 5-Deoxyadenosine + H+ + L-methionine in the cytosol. Biotin synthase (EC 2.8.1.6), encoded by 321314.9.1117.peg.
- Biotin amide + H2O ⇌ Biotin + Ammonium in the cytosol. Biotin-amide amidohydrolase, encoded by WP_023237259.1 or SEEC0708_RS21835.
- d-biotin d-sulfoxide + H+ + NADH → Biotin + H2O + NAD+ in the cytosol. Biotin sulfoxide reductase (EC 1.-.-.-), encoded by WP_000148463.1 or SEEC0708_RS01010.
- d-biotin d-sulfoxide + H+ + NADPH → Biotin + H2O + NADP+ in the cytosol. Biotin sulfoxide reductase (EC 1.-.-.-), encoded by WP_000148463.1 or SEEC0708_RS01010.
- Holocarboxylase (biotin covalent bound to Lys residue of apoC) + ATP + Bicarbonate → ADP + Carboxybiotin-carboxyl-carrier protein + H+ + phosphate in the cytosol. biotin-carboxyl-carrier-protein:carbon-dioxide ligase (ADP-forming), encoded by (SEEC0708_RS02330 and SEEC0708_RS21750 and unknown gene and SEEC0708_RS02325) or WP_023237178.1.
- Biocytin + H2O → Biotin + L-lysine in the cytosol. Biotinidase (Biotin) (EC 3.5.1.12), encoded by SEEC0708_RS21835 or WP_023237259.1.
- S-Adenosyl-L-methionine + Malonyl-CoA → S-Adenosyl-L-homocysteine + Malonyl-CoA methyl ester in the cytosol. Malonyl-CoA methyltransferase BioC (EC 2.1.1.197), no gene assigned.
- H+ + Malonyl-[acyl-carrier protein] + Malonyl-CoA methyl ester → 3-ketoglutaryl-ACP methyl ester + CO2 + CoA in the cytosol. Malonyl-CoA condensation catalyzed by FabH, no gene assigned.
- 3-ketoglutaryl-ACP methyl ester + H+ + NADPH → 3-hydroxyglutaryl-ACP methyl ester + NADP+ in the cytosol. 3-ketoacyl-ACP-reductase (FabG), no gene assigned.
- 3-hydroxyglutaryl-ACP methyl ester → Enoylglutaryl-ACP methyl ester + H2O in the cytosol. 3-hydroxyacyl-ACP-dehydratase (FabZ), no gene assigned.
- Enoylglutaryl-ACP methyl ester + H+ + NADPH → Glutaryl-ACP methyl ester + NADP+ in the cytosol. Enoyl-ACP-reductase (FabI), no gene assigned.
- Glutaryl-ACP methyl ester + H+ + Malonyl-[acyl-carrier protein] → 3-ketopimeloyl-ACP methyl ester + acyl carrier protein + CO2 in the cytosol. Glutaryl-ACP condensation catalyzed by FabB or FabF, no gene assigned.
- 3-ketopimeloyl-ACP methyl ester + H+ + NADPH → 3-hydroxypimeloyl-ACP methyl ester + NADP+ in the cytosol. 3-ketoacyl-ACP-reductase (FabG), no gene assigned.
- 3-hydroxypimeloyl-ACP methyl ester → Enoylpimeloyl-ACP methyl ester + H2O in the cytosol. 3-hydroxyacyl-ACP-dehydratase (FabZ), no gene assigned.
- Enoylpimeloyl-ACP methyl ester + H+ + NADPH → NADP+ + Pimeloyl-ACP methyl ester in the cytosol. Enoyl-ACP-reductase (FabI), no gene assigned.
- H2O + Pimeloyl-ACP methyl ester → H+ + methanol + Pimeloyl-ACP in the cytosol. Cleavage of ester from pimeloyl-ACP methyl ester (BioH) (EC 3.1.1.85), encoded by 321314.9.3994_4.peg.

Genes: 321314.9.1116.peg, WP_023237259.1, SEEC0708_RS21835, WP_000148463.1, SEEC0708_RS01010, SEEC0708_RS02330, SEEC0708_RS21750, SEEC0708_RS02325, WP_023237178.1, 321314.9.1117.peg, 321314.9.1120.peg, 321314.9.1886.peg, 321314.9.3994_4.peg

Subsystem: Biotin metabolism